Aminobenzoate degradation - Colwellia sp. MT41
KEGG pathway com00627
Organism: Colwellia sp. MT41 (Prokaryotes > Bacteria > other Gammaproteobacteria > Colwellia)
Genes are placed on KEGG's reference pathway by orthology. The organism may not use every step.
Class: Metabolism > Xenobiotics biodegradation and metabolism

[Reactions]
  Benzoyl phosphate => Benzoate. Benzoyl phosphate + H2O <=> Benzoate + Orthophosphate (R01421, EC 3.6.1.7). Catalysed by acylphosphatase: CMT41_10010.
  Phenol => 4-Hydroxybenzoate. 4-Hydroxybenzoate <=> Phenol + CO2 (R01238, EC 4.1.1.61). Catalysed by flavin prenyltransferase: CMT41_01730.
